AGORA2 Streptococcus pneumoniae GA47502: Purine synthesis
Organism: Streptococcus pneumoniae GA47502
11 reactions and 9 genes.

1. adenylsuccinate lyase, EC 4.3.2.2
   N6-(1,2-Dicarboxyethyl)-AMP ⇌ AMP + Fumarate  (cytosol)
   Genes: SPAR98_RS04240
   Rhea 16856; KEGG R01083; MetaNetX MNXR95493

2. adenylosuccinate lyase, EC 4.3.2.2
   (S)-2-[5-Amino-1-(5-phospho-D-ribosyl)imidazole-4-carboxamido]succinate ⇌ 5-Amino-1-(5-Phospho-D-ribosyl)imidazole-4-carboxamide + Fumarate  (cytosol)
   Genes: SPAR98_RS04240
   MetaNetX MNXR95494

3. Phosphoribosylaminoimidazolecarboxamide Formyltransferase, EC 2.1.2.3
   10-Formyltetrahydrofolate + 5-Amino-1-(5-Phospho-D-ribosyl)imidazole-4-carboxamide ⇌ 5-Formamido-1-(5-phospho-D-ribosyl)imidazole-4-carboxamide + 5,6,7,8-Tetrahydrofolate  (cytosol)
   Genes: 760839.3.99_12.peg
   Rhea 22195; KEGG R04560; MetaNetX MNXR95639

4. IMP Cyclohydrolase, EC 2.1.2.3, 3.5.4.10
   Water + IMP ⇌ 5-Formamido-1-(5-phospho-D-ribosyl)imidazole-4-carboxamide  (cytosol)
   Genes: 760839.3.99_12.peg
   Rhea 18448; KEGG R01127; MetaNetX MNXR100783

5. Glutamine Phosphoribosyldiphosphate Amidotransferase, EC 2.4.2.14
   L-glutamine + Water + 5-Phospho-alpha-D-ribose 1-diphosphate → L-glutamate + Diphosphate + 5-Phospho-beta-D-ribosylamine  (cytosol)
   Genes: 760839.3.95.peg
   Rhea 14908; KEGG R01072; MetaNetX MNXR100287

6. phosphoribosylglycinamide synthetase, EC 6.3.4.13
   ATP + Glycine + 5-Phospho-beta-D-ribosylamine → ADP + N1-(5-Phospho-D-ribosyl)glycinamide + proton + hydrogenphosphate  (cytosol)
   Genes: 760839.3.100.peg
   MetaNetX MNXR69784

7. phosphoribosylglycinamide formyltransferase, irreversible, EC 2.1.2.2
   10-Formyltetrahydrofolate + N1-(5-Phospho-D-ribosyl)glycinamide → N2-Formyl-N1-(5-phospho-D-ribosyl)glycinamide + proton + 5,6,7,8-Tetrahydrofolate  (cytosol)
   Genes: 760839.3.97_3.peg
   MetaNetX MNXR2551

8. Phosphoribosylformylglycinamidine Synthase, EC 6.3.5.3
   ATP + N2-Formyl-N1-(5-phospho-D-ribosyl)glycinamide + L-glutamine + Water → ADP + 2-(Formamido)-N1-(5-phospho-D-ribosyl)acetamidine + L-glutamate + proton + hydrogenphosphate  (cytosol)
   Genes: 760839.3.94_5_6.peg or 760839.3.94_5_6.peg
   MetaNetX MNXR103165

9. phosphoribosylaminoimidazole synthase, EC 6.3.3.1
   ATP + 2-(Formamido)-N1-(5-phospho-D-ribosyl)acetamidine → ADP + 5-amino-1-(5-phospho-D-ribosyl)imidazole + 2 proton + hydrogenphosphate  (cytosol)
   Genes: 760839.3.96_8.peg
   MetaNetX MNXR103157

10. Phosphoribosylaminoimidazole carboxylase, EC 4.1.1.21
   5-amino-1-(5-phospho-D-ribosyl)imidazole + ATP + Bicarbonate → 5-amino-1-(5-phospho-D-ribosyl)imidazole-4-carboxylate + ADP + proton + hydrogenphosphate  (cytosol)
   Genes: 760839.3.103_9.peg
   MetaNetX MNXR79878

11. phosphoribosylaminoimidazolesuccinocarboxamide synthase, EC 6.3.2.6
   5-amino-1-(5-phospho-D-ribosyl)imidazole-4-carboxylate + L-aspartate + ATP → (S)-2-[5-Amino-1-(5-phospho-D-ribosyl)imidazole-4-carboxamido]succinate + ADP + proton + hydrogenphosphate  (cytosol)
   Genes: 760839.3.93_10.peg
   MetaNetX MNXR103158

Genes: SPAR98_RS04240, 760839.3.99_12.peg, 760839.3.103_9.peg, 760839.3.97_3.peg, 760839.3.95.peg, 760839.3.100.peg, 760839.3.96_8.peg, 760839.3.93_10.peg, 760839.3.94_5_6.peg